A KEGG organism pathway
Organism: Halopseudomonas maritima (Prokaryotes > Bacteria > other Gammaproteobacteria > Halopseudomonas) (part 7 of 7)
The steps and any description are KEGG's general ones. This genome's genes are matched to them by orthology.

[Further reactions]
- Urea <=> Urea-1-carboxylate. ATP + Urea + HCO3- <=> ADP + Orthophosphate + Urea-1-carboxylate (R00774, EC 6.3.4.6). Catalysed by urea/guanidine carboxylase: uca (HV822_05425).
- Urea-1-carboxylate <=> CO2. Urea-1-carboxylate + H2O <=> 2 CO2 + 2 Ammonia (R00005, EC 3.5.1.54). Catalysed by allophanate hydrolase: atzF (HV822_15875).
- Urea <=> HCO3-. Urea + 2 H2O <=> HCO3- + 2 Ammonia (R13420, EC 3.5.1.5). Catalysed by urease subunit alpha: ureC (HV822_16330); urease subunit beta: HV822_16325; urease subunit gamma: ureA (HV822_16320).
- HCO3- <=> CO2. HCO3- + H+ <=> CO2 + H2O (R10092, EC 4.2.1.1). Catalysed by carbonic anhydrase: HV822_08755.
- S-Adenosyl-L-homocysteine <=> S-Inosyl-L-homocysteine. S-Adenosyl-L-homocysteine + H2O <=> S-Inosyl-L-homocysteine + Ammonia (R00193, EC 3.5.4.28). Catalysed by 5-methylthioadenosine/S-adenosylhomocysteine deaminase: HV822_02675, HV822_08325.
- 4a-Hydroxytetrahydrobiopterin <=> Dihydrobiopterin. 4a-Hydroxytetrahydrobiopterin <=> Dihydrobiopterin + H2O (R04734, EC 4.2.1.96). Catalysed by 4a-hydroxytetrahydrobiopterin dehydratase: HV822_02825.
- Tetrahydrobiopterin <=> 7,8-Dihydrobiopterin. Tetrahydrobiopterin + NADP+ <=> 7,8-Dihydrobiopterin + NADPH + H+ (R11765, EC 1.5.1.3). Catalysed by dihydrofolate reductase: HV822_05670.
- O-Acetyl-L-serine <=> S-Sulfo-L-cysteine. O-Acetyl-L-serine + Thiosulfate <=> S-Sulfo-L-cysteine + Acetate (R03132, EC 2.5.1.144). Catalysed by S-sulfo-L-cysteine synthase (O-acetyl-L-serine-dependent): cysM (HV822_13365).
- Ectoine <=> 5-Hydroxyectoine. Ectoine + 2-Oxoglutarate + Oxygen <=> 5-Hydroxyectoine + Succinate + CO2 (R08050, EC 1.14.11.55). Catalysed by ectoine hydroxylase: thpD (HV822_14810).
- Galactosylceramide <=> Sulfatide. Sulfatide + H2O <=> Galactosylceramide + Sulfate (R04856, EC 3.1.6.1). Catalysed by arylsulfatase: HV822_00250, HV822_07245, HV822_08015.
- Reduced FMN <=> Prenylated FMNH2. Dimethylallyl phosphate + Reduced FMN <=> Prenylated FMNH2 + Orthophosphate (R11225, EC 2.5.1.129). Catalysed by flavin prenyltransferase: HV822_14120.
- Methylamine <=> Formaldehyde. Methylamine + H2O + 2 Amicyanin <=> Formaldehyde + Ammonia + 2 Reduced amicyanin + 2 H+ (R00606, EC 1.4.9.1). Catalysed by methylamine dehydrogenase light chain: HV822_17320.
- S-(Hydroxymethyl)glutathione <=> S-Formylglutathione. S-(Hydroxymethyl)glutathione + NAD+ <=> S-Formylglutathione + NADH + H+ (R06983, EC 1.1.1.284). Catalysed by S-(hydroxymethyl)glutathione dehydrogenase / alcohol dehydrogenase: HV822_14890.
- S-Formylglutathione <=> Formate. S-Formylglutathione + H2O <=> Formate + Glutathione (R00527, EC 3.1.2.12). Catalysed by S-formylglutathione hydrolase: fghA (HV822_14895).
- Molybdoenzyme molybdenum cofactor <=> Guanylyl molybdenum cofactor. Molybdoenzyme molybdenum cofactor + GTP <=> Guanylyl molybdenum cofactor + Diphosphate (R11581, EC 2.7.7.77). Catalysed by molybdenum cofactor guanylyltransferase: mobA (HV822_02400).
- Molybdoenzyme molybdenum cofactor <=> Cytidylyl molybdenum cofactor. Molybdoenzyme molybdenum cofactor + CTP <=> Cytidylyl molybdenum cofactor + Diphosphate (R11582, EC 2.7.7.76). Catalysed by molybdenum cofactor cytidylyltransferase: HV822_10980.
- Ureidoacrylate <=> Aminoacrylate. Ureidoacrylate + H2O <=> Aminoacrylate + Carbamate (R09980, EC 3.5.1.110). Catalysed by ureidoacrylate peracid hydrolase: rutB.
- 5-Oxoproline <=> L-Glutamate. ATP + 5-Oxoproline + 2 H2O <=> ADP + Orthophosphate + L-Glutamate (R00251, EC 3.5.2.9). Catalysed by 5-oxoprolinase (ATP-hydrolysing) subunit A: HV822_07865.
- Propanoate <=> Propanoyl-CoA. ATP + Propanoate + CoA <=> AMP + Diphosphate + Propanoyl-CoA (R00925, EC 6.2.1.1). Catalysed by acetyl-CoA synthetase: acs.
- Propanoate <=> Propanoyl phosphate. ATP + Propanoate <=> ADP + Propanoyl phosphate (R01353, EC 2.7.2.1). Catalysed by acetate kinase: HV822_05200.
- D-Tagatose 6-phosphate <=> D-Tagatose 1,6-bisphosphate. D-Tagatose 6-phosphate + ATP <=> D-Tagatose 1,6-bisphosphate + ADP (R03236, EC 2.7.1.11). Catalysed by ATP-dependent phosphofructokinase / diphosphate-dependent phosphofructokinase: HV822_14110.
- myo-Inositol 4-phosphate <=> myo-Inositol. myo-Inositol 4-phosphate + H2O <=> myo-Inositol + Orthophosphate (R01186, EC 3.1.3.25). Catalysed by myo-inositol-1(or 4)-monophosphatase: HV822_05110, HV822_15610.
- Agmatine <=> N-Carbamoylputrescine. Agmatine + H2O <=> N-Carbamoylputrescine + Ammonia (R01416, EC 3.5.3.12). Catalysed by agmatine deiminase: aguA (HV822_10350).
- N-Carbamoylputrescine <=> Putrescine. N-Carbamoylputrescine + H2O <=> Putrescine + CO2 + Ammonia (R01152, EC 3.5.1.53). Catalysed by N-carbamoylputrescine amidase: aguB (HV822_10345).
- 4-Aminobutyraldehyde <=> 4-Aminobutanoate. 4-Aminobutyraldehyde + NADP+ + H2O <=> 4-Aminobutanoate + NADPH + H+ (R01986, EC 1.2.1.3). Catalysed by aldehyde dehydrogenase (NAD+): HV822_17140.
- 4-Aminobutyraldehyde <=> 4-Aminobutanoate. 4-Aminobutyraldehyde + NAD+ + H2O <=> 4-Aminobutanoate + NADH + H+ (R02549, EC 1.2.1.3, 1.2.1.-). Catalysed by aldehyde dehydrogenase (NAD+): HV822_17140; 4-guanidinobutyraldehyde dehydrogenase / NAD-dependent aldehyde dehydrogenase: HV822_10155.
- Putrescine <=> 4-Aminobutyraldehyde. Putrescine + Pyruvate <=> 4-Aminobutyraldehyde + L-Alanine (R08714, EC 2.6.1.113). Catalysed by putrescine---pyruvate transaminase: HV822_10310.
- Carboxyspermidine <=> Spermidine. Carboxyspermidine <=> Spermidine + CO2 (R09081, EC 4.1.1.96). Catalysed by carboxynorspermidine decarboxylase: HV822_06560.
- 3,4-Dihydroxymandelaldehyde <=> 3,4-Dihydroxyphenylethyleneglycol. 3,4-Dihydroxyphenylethyleneglycol + NAD+ <=> 3,4-Dihydroxymandelaldehyde + NADH + H+ (R04880, EC 1.1.1.1). Catalysed by S-(hydroxymethyl)glutathione dehydrogenase / alcohol dehydrogenase: HV822_14890.
- Creatinine <=> Creatine. Creatinine + H2O <=> Creatine (R01884, EC 3.5.2.10). Catalysed by creatinine amidohydrolase: HV822_06485.
- Creatinine <=> N-Methylhydantoin. Creatinine + H2O <=> N-Methylhydantoin + Ammonia (R02922, EC 3.5.4.21). Catalysed by cytosine/creatinine deaminase: codA.
- L-Glutamate 5-semialdehyde <=> L-Glutamate. L-Glutamate 5-semialdehyde + NAD+ + H2O <=> L-Glutamate + NADH + H+ (R00245, EC 1.2.1.88). Catalysed by RHH-type transcriptional regulator, proline utilization regulon repressor / proline dehydrogenase / delta 1-pyrroline-5-carboxylate dehydrogenase: putA.
- 3'-Phosphoadenylyl sulfate <=> Adenylyl sulfate. 3'-Phosphoadenylyl sulfate + H2O <=> Adenylyl sulfate + Orthophosphate (R00508, EC 3.1.3.7). Catalysed by 3'(2'), 5'-bisphosphate nucleotidase: cysQ (HV822_02545).
- sn-Glycerol 3-phosphate <=> Glycerone phosphate. sn-Glycerol 3-phosphate + NAD+ <=> Glycerone phosphate + NADH + H+ (R00842, EC 1.1.1.94). Catalysed by glycerol-3-phosphate dehydrogenase (NAD(P)+): HV822_16565.
- sn-Glycerol 3-phosphate <=> Glycerone phosphate. sn-Glycerol 3-phosphate + NADP+ <=> Glycerone phosphate + NADPH + H+ (R00844, EC 1.1.1.94). Catalysed by glycerol-3-phosphate dehydrogenase (NAD(P)+): HV822_16565.
- sn-Glycerol 3-phosphate <=> Glycerol. ATP + Glycerol <=> ADP + sn-Glycerol 3-phosphate (R00847, EC 2.7.1.30). Catalysed by glycerol kinase: glpK (HV822_02365).
- sn-Glycerol 3-phosphate <=> Glycerone phosphate. sn-Glycerol 3-phosphate + FAD <=> Glycerone phosphate + FADH2 (R00848, EC 1.1.5.3). Catalysed by glycerol-3-phosphate dehydrogenase: glpD (HV822_02355).
- sn-Glycerol 3-phosphate <=> 1-Acyl-sn-glycerol 3-phosphate. Acyl phosphate + sn-Glycerol 3-phosphate <=> 1-Acyl-sn-glycerol 3-phosphate + Orthophosphate (R12241, EC 2.3.1.275). Catalysed by acyl phosphate:glycerol-3-phosphate acyltransferase: plsY (HV822_11085).
- Phytic acid <=> D-myo-Inositol 1,2,4,5,6-pentakisphosphate. Phytic acid + H2O <=> D-myo-Inositol 1,2,4,5,6-pentakisphosphate + Orthophosphate (R03371, EC 3.1.3.8). Catalysed by 3-phytase: HV822_17230.
- CDP-diacylglycerol <=> Phosphatidylglycerophosphate. CDP-diacylglycerol + sn-Glycerol 3-phosphate <=> CMP + Phosphatidylglycerophosphate (R01801, EC 2.7.8.5). Catalysed by CDP-diacylglycerol---glycerol-3-phosphate 3-phosphatidyltransferase: pgsA (HV822_18025).
- Cardiolipin <=> Phosphatidylglycerol. 2 Phosphatidylglycerol <=> Cardiolipin + Glycerol (R07390, EC 2.7.8.-). Catalysed by cardiolipin synthase A/B: cls (HV822_00185), HV822_15000.
- Cardiolipin <=> Phosphatidylglycerol. Phosphatidylglycerol + Phosphatidylethanolamine <=> Cardiolipin + Ethanolamine (R11062, EC 2.7.8.-). Catalysed by cardiolipin synthase C: family.
- D-Glucose 6-phosphate <=> D-Fructose 6-phosphate (R00771, EC 5.3.1.9). Catalysed by glucose-6-phosphate isomerase: pgi.
- Glutathione <=> Cys-Gly. Glutathione + H2O <=> Cys-Gly + L-Glutamate (R00494, EC 3.4.19.13). Catalysed by gamma-glutamyltranspeptidase / glutathione hydrolase: ggt (HV822_09475).
- Cys-Gly <=> Glycine + L-Cysteine. Cys-Gly + H2O <=> L-Cysteine + Glycine (R00899, EC 3.4.11.1, 3.4.11.2). Catalysed by leucyl aminopeptidase: HV822_12510; aminopeptidase N: pepN (HV822_17005).
- Glutathione <=> (5-L-Glutamyl)-L-amino acid. Glutathione + L-Amino acid <=> Cys-Gly + (5-L-Glutamyl)-L-amino acid (R01262, EC 2.3.2.2). Catalysed by gamma-glutamyltranspeptidase / glutathione hydrolase: ggt.
- Glutathione <=> R-S-Glutathione. RX + Glutathione <=> Halide + R-S-Glutathione (R03522, EC 2.5.1.18). Catalysed by glutathione S-transferase: HV822_10125, HV822_11425, HV822_12440, gstA (HV822_12885), HV822_16685.
- R-S-Glutathione <=> R-S-Cysteinylglycine. R-S-Glutathione + H2O <=> R-S-Cysteinylglycine + L-Glutamate (R03916, EC 2.3.2.2). Catalysed by gamma-glutamyltranspeptidase / glutathione hydrolase: ggt.
- R-S-Cysteinylglycine <=> S-Substituted L-cysteine. R-S-Cysteinylglycine + H2O <=> S-Substituted L-cysteine + Glycine (R04951, EC 3.4.11.1, 3.4.11.2). Catalysed by leucyl aminopeptidase: HV822_12510; aminopeptidase N: pepN.
- Glutathione disulfide <=> Glutathione. 2 Glutathione + NADP+ <=> Glutathione disulfide + NADPH + H+ (R00115, EC 1.8.1.7). Catalysed by glutathione reductase (NADPH): gorA (HV822_17600).
- Glutathione disulfide <=> Glutathione. Hydrogen peroxide + 2 Glutathione <=> Glutathione disulfide + 2 H2O (R00274, EC 1.11.1.9). Catalysed by glutathione peroxidase: HV822_16665.
- Nitroalkane <=> Nitrite. Ethylnitronate + Oxygen + Reduced FMN <=> Acetaldehyde + Nitrite + FMN + H2O (R00025, EC 1.13.12.16). Catalysed by nitronate monooxygenase: HV822_06805, HV822_08155.
- Peptide <=> L-Proline. Peptide + H2O <=> L-Proline + Peptide (R00135, EC 3.4.11.5). Catalysed by proline iminopeptidase: pip (HV822_09905).
- (R)-Malate <=> Pyruvate. (R)-Malate + NAD+ <=> Pyruvate + CO2 + NADH + H+ (R00215, EC 1.1.1.83). Catalysed by tartrate dehydrogenase/decarboxylase / D-malate dehydrogenase: HV822_13130.
- 4-Hydroxy-2-oxoglutarate <=> Glyoxylate. 4-Hydroxy-2-oxoglutarate <=> Pyruvate + Glyoxylate (R00470, EC 4.1.3.42). Catalysed by 2-dehydro-3-deoxyphosphogluconate aldolase / (4S)-4-hydroxy-2-oxoglutarate aldolase: eda.
- L-Asparagine <=> L-Aspartate. L-Asparagine + H2O <=> L-Aspartate + Ammonia (R00485, EC 3.5.1.1). Catalysed by L-asparaginase: HV822_05440, HV822_12420.
- ITP <=> IMP. ITP + H2O <=> IMP + Diphosphate (R00720, EC 3.6.1.66). Catalysed by XTP/dITP diphosphohydrolase: rdgB; nucleoside triphosphate diphosphatase: mazG.
- ITP <=> IDP. ATP + IDP <=> ADP + ITP (R00722, EC 2.7.4.6). Catalysed by nucleoside-diphosphate kinase: ndk.
- Ethanol <=> Acetaldehyde. Ethanol + NAD+ <=> Acetaldehyde + NADH + H+ (R00754, EC 1.1.1.1). Catalysed by S-(hydroxymethyl)glutathione dehydrogenase / alcohol dehydrogenase: HV822_14890.
- ADP-ribose <=> D-Ribose 5-phosphate. ADP-ribose + H2O <=> AMP + D-Ribose 5-phosphate (R01054, EC 3.6.1.13, 3.6.1.-). Catalysed by ADP-ribose diphosphatase: HV822_13795; ADP compounds hydrolase: nudE (HV822_05565).
- Butanal <=> Butanoyl-CoA. Butanal + CoA + NAD+ <=> Butanoyl-CoA + NADH + H+ (R01172, EC 1.2.1.10, 1.2.1.87). Catalysed by acetaldehyde/propanal dehydrogenase: HV822_17980.
- O-Acetyl-L-homoserine <=> L-Homocysteine. O-Acetyl-L-homoserine + Hydrogen sulfide <=> L-Homocysteine + Acetate (R01287, EC 2.5.1.49). Catalysed by O-acetylhomoserine (thiol)-lyase: HV822_10840.
- Acyl-[acyl-carrier protein] <=> trans-2,3-Dehydroacyl-[acyl-carrier protein]. Acyl-[acyl-carrier protein] + NADP+ <=> trans-2,3-Dehydroacyl-[acyl-carrier protein] + NADPH + H+ (R01404, EC 1.3.1.10). Catalysed by enoyl-[acyl-carrier protein] reductase I: HV822_15790.
- 5-Methylcytosine <=> Thymine. 5-Methylcytosine + H2O <=> Thymine + Ammonia (R01411, EC 3.5.4.1). Catalysed by cytosine/creatinine deaminase: codA.
- Cob(I)alamin <=> Cobamide coenzyme. ATP + Cob(I)alamin <=> Triphosphate + Cobamide coenzyme (R01492, EC 2.5.1.17). Catalysed by cob(I)alamin adenosyltransferase: HV822_04170.
- 2-Amino-2-deoxy-D-gluconate <=> 2-Dehydro-3-deoxy-D-gluconate. 2-Amino-2-deoxy-D-gluconate <=> 2-Dehydro-3-deoxy-D-gluconate + Ammonia (R01544, EC 4.3.1.9). Catalysed by glucosaminate ammonia-lyase: trxB (HV822_05170).
- Deoxycytidine <=> dCMP. dCMP + H2O <=> Deoxycytidine + Orthophosphate (R01664, EC 3.1.3.5). Catalysed by 5'-nucleotidase: HV822_00895; 5'/3'-nucleotidase: surE.
- Pyridoxal <=> Pyridoxamine. Pyridoxamine + H2O + Oxygen <=> Pyridoxal + Ammonia + Hydrogen peroxide (R01710, EC 1.4.3.5). Catalysed by pyridoxamine 5'-phosphate oxidase: pdxH.
- Pyridoxal <=> Pyridoxine. Pyridoxine + Oxygen <=> Pyridoxal + Hydrogen peroxide (R01711, EC 1.4.3.5). Catalysed by pyridoxamine 5'-phosphate oxidase: pdxH.
- (R)-S-Lactoylglutathione <=> (R)-Lactate. (R)-S-Lactoylglutathione + H2O <=> Glutathione + (R)-Lactate (R01736, EC 3.1.2.6). Catalysed by hydroxyacylglutathione hydrolase: HV822_05220, gloB (HV822_15825).
- O-Acetyl-L-homoserine <=> L-Homoserine. Acetyl-CoA + L-Homoserine <=> CoA + O-Acetyl-L-homoserine (R01776, EC 2.3.1.31). Catalysed by homoserine O-acetyltransferase/O-succinyltransferase: HV822_09635.
- Quinate <=> 3-Dehydroquinate. Quinate + PQQ <=> PQQH2 + 3-Dehydroquinate (R01873, EC 1.1.5.8). Catalysed by quinate dehydrogenase (quinone): HV822_05010.
- O-Acetyl-L-homoserine <=> L-Homocysteine. O-Acetyl-L-homoserine + Thiosulfate + Thioredoxin + H+ <=> L-Homocysteine + Sulfite + Thioredoxin disulfide + Acetate (R02026). Catalysed by O-acetylhomoserine (thiol)-lyase: HV822_10840.
- Imidazole-4-acetaldehyde <=> Imidazole-4-acetate. Imidazole-4-acetaldehyde + NAD+ + H2O <=> Imidazole-4-acetate + NADH + H+ (R04065, EC 1.2.1.3). Catalysed by aldehyde dehydrogenase (NAD+): HV822_17140.
- Nicotinamide-beta-riboside <=> Nicotinamide D-ribonucleotide. Nicotinamide D-ribonucleotide + H2O <=> Nicotinamide-beta-riboside + Orthophosphate (R02323, EC 3.1.3.5). Catalysed by 5'-nucleotidase: HV822_00895; 5'/3'-nucleotidase: surE.
- Nicotinamide D-ribonucleotide <=> NAD+. NAD+ + H2O <=> AMP + Nicotinamide D-ribonucleotide (R00103, EC 3.6.1.22, 3.6.1.9). Catalysed by NAD+ diphosphatase: nudC; nucleoside triphosphate diphosphatase: mazG.
- Nicotinamide D-ribonucleotide <=> NAD+. ATP + Nicotinamide D-ribonucleotide <=> Diphosphate + NAD+ (R00137, EC 2.7.7.18). Catalysed by nicotinate-nucleotide adenylyltransferase: nadD.
- Nicotinamide D-ribonucleotide <=> Nicotinate D-ribonucleotide. Nicotinamide D-ribonucleotide + H2O <=> Nicotinate D-ribonucleotide + Ammonia (R02322, EC 3.5.1.42). Catalysed by nicotinamide-nucleotide amidase: HV822_04085.
- Deoxyuridine <=> dUMP. dUMP + H2O <=> Deoxyuridine + Orthophosphate (R02102, EC 3.1.3.5). Catalysed by 5'-nucleotidase: HV822_00895; 5'/3'-nucleotidase: surE.
- (R)-S-Lactoylglutathione <=> Methylglyoxal. (R)-S-Lactoylglutathione <=> Glutathione + Methylglyoxal (R02530, EC 4.4.1.5). Catalysed by lactoylglutathione lyase: gloA (HV822_00565), gloA (HV822_09595).
- beta-D-Fructose 6-phosphate <=> alpha-D-Glucose 6-phosphate. alpha-D-Glucose 6-phosphate <=> beta-D-Fructose 6-phosphate (R02740, EC 5.3.1.9). Catalysed by glucose-6-phosphate isomerase: pgi.
- 3-Oxoacyl-[acyl-carrier protein] <=> (3R)-3-Hydroxyacyl-[acyl-carrier protein]. (3R)-3-Hydroxyacyl-[acyl-carrier protein] + NADP+ <=> 3-Oxoacyl-[acyl-carrier protein] + NADPH + H+ (R02767, EC 1.1.1.100). Catalysed by 3-oxoacyl-[acyl-carrier protein] reductase: HV822_04130, fabG, HV822_16845, HV822_17105, HV822_17680, HV822_17805.
- (3R)-3-Hydroxyacyl-[acyl-carrier protein] <=> trans-2,3-Dehydroacyl-[acyl-carrier protein]. (3R)-3-Hydroxyacyl-[acyl-carrier protein] <=> trans-2,3-Dehydroacyl-[acyl-carrier protein] + H2O (R10208, EC 4.2.1.59). Catalysed by 3-hydroxyacyl-[acyl-carrier protein] dehydratase / trans-2-decenoyl-[acyl-carrier protein] isomerase: fabA; 3-hydroxyacyl-[acyl-carrier-protein] dehydratase: fabZ.
- UDP-N-acetylmuramoyl-L-alanine <=> UDP-N-acetylmuramoyl-L-alanyl-D-glutamate. ATP + UDP-N-acetylmuramoyl-L-alanine + D-Glutamate <=> ADP + Orthophosphate + UDP-N-acetylmuramoyl-L-alanyl-D-glutamate (R02783, EC 6.3.2.9). Catalysed by UDP-N-acetylmuramoylalanine--D-glutamate ligase: murD (HV822_04755).
- UDP-N-acetylmuramoyl-L-alanyl-gamma-D-glutamyl-L-lysine <=> UDPMurNAc(oyl-L-Ala-D-gamma-Glu-L-Lys-D-Ala-D-Ala). ATP + UDP-N-acetylmuramoyl-L-alanyl-gamma-D-glutamyl-L-lysine + D-Alanyl-D-alanine <=> ADP + Orthophosphate + UDPMurNAc(oyl-L-Ala-D-gamma-Glu-L-Lys-D-Ala-D-Ala) (R04573, EC 6.3.2.10). Catalysed by UDP-N-acetylmuramoyl-tripeptide--D-alanyl-D-alanine ligase: murF.
- UDPMurNAc(oyl-L-Ala-D-gamma-Glu-L-Lys-D-Ala-D-Ala) <=> MurAc(oyl-L-Ala-D-gamma-Glu-L-Lys-D-Ala-D-Ala)-diphospho-undecaprenol. UDPMurNAc(oyl-L-Ala-D-gamma-Glu-L-Lys-D-Ala-D-Ala) + di-trans,poly-cis-Undecaprenyl phosphate <=> UMP + MurAc(oyl-L-Ala-D-gamma-Glu-L-Lys-D-Ala-D-Ala)-diphospho-undecaprenol (R05629, EC 2.7.8.13). Catalysed by phospho-N-acetylmuramoyl-pentapeptide-transferase: mraY.
- MurAc(oyl-L-Ala-D-gamma-Glu-L-Lys-D-Ala-D-Ala)-diphospho-undecaprenol <=> Undecaprenyl-diphospho-N-acetylmuramoyl-(N-acetylglucosamine)-L-alanyl-gamma-D-glutamyl-L-lysyl-D-alanyl-D-alanine. MurAc(oyl-L-Ala-D-gamma-Glu-L-Lys-D-Ala-D-Ala)-diphospho-undecaprenol + UDP-N-acetyl-alpha-D-glucosamine <=> Undecaprenyl-diphospho-N-acetylmuramoyl-(N-acetylglucosamine)-L-alanyl-gamma-D-glutamyl-L-lysyl-D-alanyl-D-alanine + UDP (R05662, EC 2.4.1.227). Catalysed by UDP-N-acetylglucosamine--N-acetylmuramyl-(pentapeptide) pyrophosphoryl-undecaprenol N-acetylglucosamine transferase: murG.
- XTP <=> Xanthosine 5'-phosphate. XTP + H2O <=> Xanthosine 5'-phosphate + Diphosphate (R02720, EC 3.6.1.66). Catalysed by XTP/dITP diphosphohydrolase: rdgB.
- Pantetheine <=> Pantetheine 4'-phosphate. ATP + Pantetheine <=> ADP + Pantetheine 4'-phosphate (R02971, EC 2.7.1.33). Catalysed by type III pantothenate kinase: HV822_07140.
- UDP-N-acetylmuramoyl-L-alanine <=> UDP-N-acetylmuramate. ATP + UDP-N-acetylmuramate + L-Alanine <=> ADP + Orthophosphate + UDP-N-acetylmuramoyl-L-alanine (R03193, EC 6.3.2.8). Catalysed by UDP-N-acetylmuramate--alanine ligase: murC (HV822_04740).
- 4-Trimethylammoniobutanal <=> 4-Trimethylammoniobutanoate. 4-Trimethylammoniobutanal + NAD+ + H2O <=> 4-Trimethylammoniobutanoate + NADH + H+ (R03283, EC 1.2.1.3). Catalysed by aldehyde dehydrogenase (NAD+): HV822_17140.
- 2-Carboxy-2,5-dihydro-5-oxofuran-2-acetate <=> 2-Oxo-2,3-dihydrofuran-5-acetate. 2-Carboxy-2,5-dihydro-5-oxofuran-2-acetate <=> 2-Oxo-2,3-dihydrofuran-5-acetate + CO2 (R03470, EC 4.1.1.44). Catalysed by 4-carboxymuconolactone decarboxylase: HV822_07775.
- 3'-AMP <=> Adenosine. 3'-AMP + H2O <=> Adenosine + Orthophosphate (R01562, EC 3.1.3.6). Catalysed by 5'/3'-nucleotidase: surE.
- 3'-UMP <=> Uridine. 3'-UMP + H2O <=> Uridine + Orthophosphate (R01877, EC 3.1.3.6). Catalysed by 5'/3'-nucleotidase: surE.
- Carbamate <=> Carbamoyl phosphate. ATP + Carbamate <=> ADP + Carbamoyl phosphate (R01395, EC 6.3.5.5). Catalysed by carbamoyl-phosphate synthase large subunit: carB; carbamoyl-phosphate synthase small subunit: carA.
- L-Selenocysteine <=> L-Alanine + Hydrogen selenide. L-Selenocysteine + Reduced acceptor <=> Hydrogen selenide + L-Alanine + Acceptor (R03599, EC 4.4.1.16). Catalysed by cysteine desulfurase / selenocysteine lyase: HV822_17165.
- Hydrogen selenide <=> Selenophosphoric acid. ATP + Hydrogen selenide + H2O <=> AMP + Selenophosphoric acid + Orthophosphate (R03595, EC 2.7.9.3). Catalysed by selenide, water dikinase: selD (HV822_16610).
- Selenophosphoric acid <=> L-Selenocysteinyl-tRNA(Sec). L-Seryl-tRNA(Sec) + Selenophosphoric acid <=> L-Selenocysteinyl-tRNA(Sec) + Orthophosphate (R08219, EC 2.9.1.1). Catalysed by L-seryl-tRNA(Ser) seleniumtransferase: selA (HV822_03370).
- Glutaminyl-tRNA <=> L-Glutamine. ATP + L-Glutamine + tRNA(Gln) <=> AMP + Diphosphate + Glutaminyl-tRNA (R03652, EC 6.1.1.18). Catalysed by glutaminyl-tRNA synthetase: HV822_17095.
- Phylloquinone <=> Phylloquinol. Phylloquinone + NADH + H+ <=> Phylloquinol + NAD+ (R03816, EC 1.6.5.2). Catalysed by NAD(P)H dehydrogenase (quinone): wrbA.
- Glutaminyl-tRNA <=> L-Glutamyl-tRNA(Gln). Glutaminyl-tRNA + L-Glutamate + Orthophosphate + ADP <=> L-Glutamyl-tRNA(Gln) + L-Glutamine + ATP + H2O (R03905, EC 6.3.5.7). Catalysed by aspartyl-tRNA(Asn)/glutamyl-tRNA(Gln) amidotransferase subunit A: gatA (HV822_12370), HV822_13145; aspartyl-tRNA(Asn)/glutamyl-tRNA(Gln) amidotransferase subunit B: gatB (HV822_12365); aspartyl-tRNA(Asn)/glutamyl-tRNA(Gln) amidotransferase subunit C: gatC (HV822_12375).
- 3'-CMP <=> Cytidine. 3'-CMP + H2O <=> Cytidine + Orthophosphate (R02370, EC 3.1.3.6). Catalysed by 5'/3'-nucleotidase: surE.
- 3-Hydroxyisovaleryl-CoA <=> 3-Methylcrotonyl-CoA. 3-Hydroxyisovaleryl-CoA <=> 3-Methylcrotonyl-CoA + H2O (R04137, EC 4.2.1.17). Catalysed by enoyl-CoA hydratase: HV822_17915; 3-hydroxyacyl-CoA dehydrogenase / enoyl-CoA hydratase / 3-hydroxybutyryl-CoA epimerase / enoyl-CoA isomerase: fadB.
- (2S,3S)-3-Hydroxy-2-methylbutanoyl-CoA <=> 2-Methylacetoacetyl-CoA. (2S,3S)-3-Hydroxy-2-methylbutanoyl-CoA + NAD+ <=> 2-Methylacetoacetyl-CoA + NADH + H+ (R04203, EC 1.1.1.35). Catalysed by 3-hydroxyacyl-CoA dehydrogenase / enoyl-CoA hydratase / 3-hydroxybutyryl-CoA epimerase / enoyl-CoA isomerase: fadB.
- (2S,3S)-3-Hydroxy-2-methylbutanoyl-CoA <=> 2-Methylbut-2-enoyl-CoA. (2S,3S)-3-Hydroxy-2-methylbutanoyl-CoA <=> 2-Methylbut-2-enoyl-CoA + H2O (R04204, EC 4.2.1.17). Catalysed by enoyl-CoA hydratase: HV822_17915; 3-hydroxyacyl-CoA dehydrogenase / enoyl-CoA hydratase / 3-hydroxybutyryl-CoA epimerase / enoyl-CoA isomerase: fadB.
- 2-Methylbut-2-enoyl-CoA <=> (S)-2-Methylbutanoyl-CoA. (S)-2-Methylbutanoyl-CoA + Acceptor <=> 2-Methylbut-2-enoyl-CoA + Reduced acceptor (R03172, EC 1.3.8.7). Catalysed by acyl-CoA dehydrogenase: HV822_00310, HV822_06305, HV822_08730, HV822_11030, HV822_15505.
- 5-Hydroxyindoleacetaldehyde <=> 5-Hydroxyindoleacetate. 5-Hydroxyindoleacetaldehyde + NAD+ + H2O <=> 5-Hydroxyindoleacetate + H+ + NADH (R04903, EC 1.2.1.3). Catalysed by aldehyde dehydrogenase (NAD+): HV822_17140.
- Selenohomocysteine <=> L-Selenomethionine. Selenohomocysteine + 5-Methyltetrahydropteroyltri-L-glutamate <=> L-Selenomethionine + Tetrahydropteroyltri-L-glutamate (R09365, EC 2.1.1.13, 2.1.1.14). Catalysed by 5-methyltetrahydrofolate--homocysteine methyltransferase: metH; 5-methyltetrahydropteroyltriglutamate--homocysteine methyltransferase: HV822_01985, metE.
- L-Selenomethionine <=> Selenomethionyl-tRNA(Met). ATP + L-Selenomethionine + tRNA(Met) <=> AMP + Diphosphate + Selenomethionyl-tRNA(Met) (R04773, EC 6.1.1.10). Catalysed by methionyl-tRNA synthetase: metG (HV822_00485).
- Guanosine 3'-phosphate <=> Guanosine. Guanosine 3'-phosphate + H2O <=> Guanosine + Orthophosphate (R02148, EC 3.1.3.6). Catalysed by 5'/3'-nucleotidase: surE.
- Ethanol <=> Acetaldehyde. Ethanol + 2 Ferricytochrome c <=> 2 Ferrocytochrome c + Acetaldehyde + 2 H+ (R05198, EC 1.1.2.8). Catalysed by alcohol dehydrogenase (cytochrome c): HV822_03610, exaA (HV822_03635).
- trans-3-Chloroacrylic acid <=> trans-3-Chloroallyl aldehyde. trans-3-Chloroallyl aldehyde + H2O <=> trans-3-Chloroacrylic acid + 2 H+ (R05237, EC 1.2.1.3). Catalysed by aldehyde dehydrogenase (NAD+): HV822_17140.
- trans-3-Chloroallyl aldehyde <=> trans-3-Chloro-2-propene-1-ol. trans-3-Chloro-2-propene-1-ol + NAD+ <=> trans-3-Chloroallyl aldehyde + NADH + H+ (R05233, EC 1.1.1.1). Catalysed by S-(hydroxymethyl)glutathione dehydrogenase / alcohol dehydrogenase: HV822_14890.
- cis-3-Chloroacrylic acid <=> cis-3-Chloroallyl aldehyde. cis-3-Chloroallyl aldehyde + H2O <=> cis-3-Chloroacrylic acid + 2 H+ (R05238, EC 1.2.1.3). Catalysed by aldehyde dehydrogenase (NAD+): HV822_17140.
- cis-3-Chloroallyl aldehyde <=> cis-3-Chloro-2-propene-1-ol. cis-3-Chloro-2-propene-1-ol + NAD+ <=> cis-3-Chloroallyl aldehyde + NADH + H+ (R05234, EC 1.1.1.1). Catalysed by S-(hydroxymethyl)glutathione dehydrogenase / alcohol dehydrogenase: HV822_14890.
- Chloroacetic acid <=> Chloroacetaldehyde. Chloroacetaldehyde + NAD+ + H2O <=> Chloroacetic acid + NADH + H+ (R05286, EC 1.2.1.3). Catalysed by aldehyde dehydrogenase (NAD+): HV822_17140.
- Chloroacetaldehyde <=> 2-Chloroethanol. 2-Chloroethanol + 2 Ferricytochrome c <=> Chloroacetaldehyde + 2 Ferrocytochrome c + 2 H+ (R05285, EC 1.1.2.8). Catalysed by alcohol dehydrogenase (cytochrome c): HV822_03610, exaA.
- Biuret <=> Urea-1-carboxylate. Biuret + H2O <=> Urea-1-carboxylate + Ammonia (R05563, EC 3.5.1.84). Catalysed by biuret amidohydrolase: HV822_06100.
- (R,R)-Tartaric acid <=> 2-Hydroxy-3-oxosuccinate. (R,R)-Tartaric acid + NAD+ <=> 2-Hydroxy-3-oxosuccinate + NADH + H+ (R06180, EC 1.1.1.93). Catalysed by tartrate dehydrogenase/decarboxylase / D-malate dehydrogenase: HV822_13130.
- (S)-2-Aminobutanoate <=> 2-Oxobutanoate. (S)-2-Aminobutanoate + 2-Oxoglutarate <=> 2-Oxobutanoate + L-Glutamate (R10991, EC 2.6.1.42). Catalysed by branched-chain amino acid aminotransferase: HV822_13655.
- (S)-2-Aminobutanoate <=> gamma-L-Glutamyl-L-2-aminobutyrate. ATP + L-Glutamate + (S)-2-Aminobutanoate <=> ADP + Orthophosphate + gamma-L-Glutamyl-L-2-aminobutyrate (R10993, EC 6.3.2.2). Catalysed by glutamate---cysteine ligase: gshA.
- gamma-L-Glutamyl-L-2-aminobutyrate <=> Ophthalmate. ATP + gamma-L-Glutamyl-L-2-aminobutyrate + Glycine <=> ADP + Orthophosphate + Ophthalmate (R10994, EC 6.3.2.3). Catalysed by glutathione synthase: gshB.
- H. pylori KDO2-lipid IVA <=> Stearoyl-KDO2-lipid IVA. Octadecanoyl-[acyl-carrier protein] + H. pylori KDO2-lipid IVA <=> Stearoyl-KDO2-lipid IVA + Acyl-carrier protein (R12193, EC 2.3.1.-). Catalysed by Kdo2-lipid IVA lauroyltransferase/acyltransferase: HV822_08485.
- Acyl-[acyl-carrier protein] <=> Acyl phosphate. Acyl-[acyl-carrier protein] + Orthophosphate <=> Acyl phosphate + Acyl-carrier protein (R12240, EC 2.3.1.274). Catalysed by phosphate acyltransferase: plsX (HV822_16185).
- Triuret <=> 1-Carboxybiuret. Triuret + H2O <=> 1-Carboxybiuret + Ammonia (R13636, EC 3.5.2.-). Catalysed by triuret hydrolase: HV822_06090.
- Acyl-[acyl-carrier protein] + Malonyl-[acyl-carrier protein] <=> 3-Oxoacyl-[acyl-carrier protein] + CO2 + Acyl-carrier protein (R02768, EC 2.3.1.179, 2.3.1.41). Catalysed by 3-oxoacyl-[acyl-carrier-protein] synthase I: fabB; 3-oxoacyl-[acyl-carrier-protein] synthase II: fabF.

[Other genes on the map]
- ccoN (HV822_02275): cytochrome-c oxidase, cbb3-type subunit I [K00404; EC 7.1.1.9]
- ccoN (HV822_06350): cytochrome-c oxidase, cbb3-type subunit I [K00404; EC 7.1.1.9]
- ccoO (HV822_02280): cytochrome-c oxidase, cbb3-type subunit II [K00405]
- ccoP (HV822_02290): cytochrome-c oxidase, cbb3-type subunit III [K00406]
- HV822_02285: cbb3-type cytochrome c oxidase subunit 3 [K00407]
- petA (HV822_04845): ubiquinol-cytochrome c reductase iron-sulfur subunit [K00411; EC 7.1.1.8]
- HV822_04840: cytochrome bc complex cytochrome b subunit [K00412]
- HV822_04835: cytochrome c1 [K00413]
- HV822_09345: fatty acid desaturase [K00507; EC 1.14.19.1]
- atpB (HV822_08620): F0F1 ATP synthase subunit [K02108]
- atpE (HV822_08625): F0F1 ATP synthase subunit [K02110]
- atpA (HV822_08640): F0F1 ATP synthase subunit alpha [K02111; EC 7.1.2.2, 7.2.2.1]
- atpD (HV822_08650): F0F1 ATP synthase subunit beta [K02112; EC 7.1.2.2, 7.2.2.1]
- HV822_08635: F0F1 ATP synthase subunit delta [K02113]
- HV822_08655: F0F1 ATP synthase subunit epsilon [K02114]
- atpG (HV822_08645): F0F1 ATP synthase subunit gamma [K02115]
- HV822_07560: cytochrome c oxidase assembly protein [K02258]
- ctaD (HV822_07555): cytochrome c oxidase subunit I [K02274; EC 7.1.1.9]
- coxB (HV822_07550): cytochrome c oxidase subunit II [K02275; EC 7.1.1.9]
- HV822_07565: cytochrome c oxidase subunit 3 [K02276; EC 7.1.1.9]
- HV822_17495: cytochrome o ubiquinol oxidase subunit III [K02299]
- cyoD (HV822_17490): cytochrome o ubiquinol oxidase subunit IV [K02300]
- waaC (HV822_13665): lipopolysaccharide heptosyltransferase I [K02841; EC 2.4.99.23]
- waaF (HV822_13660): lipopolysaccharide heptosyltransferase II [K02843; EC 2.4.99.24]
- HV822_13670: glycosyltransferase family 4 protein [K02844; EC 2.4.1.-]
- rfaP (HV822_13675): lipopolysaccharide core heptose(I) kinase RfaP [K02848; EC 2.7.1.235]
- HV822_04775: penicillin-binding protein 2 [K03587; EC 3.4.16.4]
- mtgA (HV822_09555): monofunctional biosynthetic peptidoglycan transglycosylase [K03814; EC 2.4.99.28]
- HV822_05515: NAD(P)/FAD-dependent oxidoreductase [K03885; EC 1.6.5.9]
- mrcB (HV822_11875): penicillin-binding protein 1B [K05365; EC 2.4.99.28, 3.4.16.4]
- HV822_10775: penicillin-binding protein 1A [K05366; EC 2.4.99.28, 3.4.16.4]
- mrdA (HV822_14165): penicillin-binding protein 2 [K05515; EC 3.4.16.4]
- HV822_14185: D-alanyl-D-alanine carboxypeptidase [K07258; EC 3.4.16.4]
- dacB (HV822_00980): D-alanyl-D-alanine carboxypeptidase/D-alanyl-D-alanine-endopeptidase [K07259; EC 3.4.16.4, 3.4.21.-]
- HV822_06435: cache domain-containing protein [K08738]
- HV822_09050: c-type cytochrome [K08738]
- HV822_06270: SCP2 sterol-binding domain-containing protein [K24843]
- HV822_05870: fumarylacetoacetate hydrolase family protein [K29029; EC 5.3.2.2]

The pathway described above: Metabolic pathways - Halopseudomonas maritima
KEGG pathway harr01100

[Modules complete in this genome]
- Valine/isoleucine biosynthesis, pyruvate => valine / 2-oxobutanoate => isoleucine (M00019)
- Serine biosynthesis, glycerate-3P => serine (M00020)
- Cysteine biosynthesis, serine => cysteine (M00021)
- Shikimate pathway, phosphoenolpyruvate + erythrose-4P => chorismate (M00022)
- Tryptophan biosynthesis, chorismate => tryptophan (M00023)
- Phenylalanine biosynthesis, chorismate => phenylpyruvate => phenylalanine (M00024)
- Riboflavin biosynthesis, plants and bacteria, GTP => riboflavin/FMN/FAD (M00125)
- Tetrahydrofolate biosynthesis, GTP => THF (M00126)
- Histidine biosynthesis, PRPP => histidine (M00026)
- De novo purine biosynthesis, PRPP + glutamine => IMP (M00048)
- Adenine ribonucleotide biosynthesis, IMP => ADP,ATP (M00049)
- Guanine ribonucleotide biosynthesis, IMP => GDP,GTP (M00050)
- Pyrimidine ribonucleotide biosynthesis, UMP => UDP/UTP,CDP/CTP (M00052)
- Cytochrome c oxidase, cbb3-type (M00156)
- Ectoine biosynthesis, aspartate => ectoine (M00033)
- Deoxyribonucleotide biosynthesis, ADP/GDP/CDP/UDP => dATP/dGTP/dCTP/dUTP (M00053)
- Tyrosine biosynthesis, chorismate => arogenate => tyrosine (M00040)
- beta-Oxidation, acyl-CoA synthesis (M00086)
- CMP-KDO biosynthesis, ribulose-5P => CMP-KDO (M00063)
- Succinate dehydrogenase, prokaryotes (M00149)
- Citrate cycle, first carbon oxidation, oxaloacetate => 2-oxoglutarate (M00010)
- Citrate cycle, second carbon oxidation, 2-oxoglutarate => oxaloacetate (M00011)
- Glycolysis, core module involving three-carbon compounds (M00002)
- PRPP biosynthesis, ribose-5P => PRPP (M00005)
- NAD biosynthesis, aspartate => quinolinate => NAD (M00115)
- Ubiquinone biosynthesis, prokaryotes, chorismate (+ polyprenyl-PP) => ubiquinol (M00117)
- Glutathione biosynthesis, glutamate => glutathione (M00118)
- Pentose phosphate pathway, non-oxidative phase, fructose-6P => ribose-5P (M00007)
- Entner-Doudoroff pathway, glucose-6P => glyceraldehyde-3P + pyruvate (M00008)
- Citrate cycle (TCA cycle, Krebs cycle) (M00009)
- Proline biosynthesis, glutamate => proline (M00015)
- Lysine biosynthesis, succinyl-DAP pathway, aspartate => lysine (M00016)
- Threonine biosynthesis, aspartate => homoserine => threonine (M00018)
- Coenzyme A biosynthesis, pantothenate => CoA (M00120)
- Heme biosynthesis, plants and bacteria, glutamate => heme (M00121)
- Biotin biosynthesis, pimeloyl-ACP/CoA => biotin (M00123)
- Pyridoxal phosphate biosynthesis, erythrose-4P => pyridoxal-P (M00124)
- Assimilatory sulfate reduction, sulfate => H2S (M00176)
- Cytochrome bc1 complex respiratory unit (M00151)
- Cytochrome c oxidase, prokaryotes (M00155)
- Glycine cleavage system (M00621)
- Cytochrome o ubiquinol oxidase (M00417)
- Dissimilatory nitrate reduction, nitrate => ammonia (M00530)
- Isoleucine biosynthesis, threonine => 2-oxobutanoate => isoleucine (M00570)
- Pimeloyl-ACP biosynthesis, BioC-BioH pathway, malonyl-ACP => pimeloyl-ACP (M00572)
- F-type ATPase, prokaryotes and chloroplasts (M00157)
- Phosphate acetyltransferase-acetate kinase pathway, acetyl-CoA => acetate (M00579)
- Leucine biosynthesis, 2-oxoisovalerate => 2-oxoisocaproate (M00432)
- Fatty acid biosynthesis, initiation (M00082)
- Fatty acid biosynthesis, elongation (M00083)
- Pyruvate oxidation, pyruvate => acetyl-CoA (M00307)
- beta-Oxidation (M00087)
- Phosphatidylethanolamine (PE) biosynthesis, PA => PS => PE (M00093)
- Arginine biosynthesis, ornithine => arginine (M00844)
- Siroheme biosynthesis, glutamyl-tRNA => siroheme (M00846)
- dTDP-L-Rha biosynthesis, Glc-1P => dTDP-L-Rha (M00793)
- Lipoic acid biosynthesis, plants and bacteria, octanoyl-ACP => dihydrolipoyl-E2/H (M00881)
- Molybdenum cofactor biosynthesis, GTP => molybdenum cofactor (M00880)
- Pyrimidine deoxyribonucleotide biosynthesis, UDP => dTTP (M00938)
- Pyrimidine degradation, uracil => 3-hydroxypropanoate (M00939)
- Proline degradation, proline => glutamate (M00970)
- Guanine ribonucleotide degradation, GMP => Urate (M00959)
- UDP-GlcNAc biosynthesis, prokaryotes, Fru-6P => UDP-GlcNAc (M00909)
- Adenine ribonucleotide degradation, AMP => Urate (M00958)
- Ubiquinone biosynthesis, O2-independent, prokaryotes, chorismate (+ polyprenyl-PP) => ubiquinol (M00989)
- UDP-MurNAc biosynthesis, Fru-6P => UDP-MurNAc (M00995)
- UDP-MurNAc biosynthesis, anhMurNAc => UDP-MurNAc (M00996)
- Methylcitrate cycle (M00982)

[Related pathways]
- Glycolysis / Gluconeogenesis; Citrate cycle (TCA cycle); Pentose phosphate pathway; Pentose and glucuronate interconversions; Fructose and mannose metabolism; Galactose metabolism; Ascorbate and aldarate metabolism; Fatty acid biosynthesis; Fatty acid degradation; Secondary bile acid biosynthesis; Ubiquinone and other terpenoid-quinone biosynthesis; Oxidative phosphorylation; Arginine biosynthesis; Purine metabolism; Pyrimidine metabolism; Alanine, aspartate and glutamate metabolism; Glycine, serine and threonine metabolism; Monobactam biosynthesis; Cysteine and methionine metabolism; Valine, leucine and isoleucine degradation; Valine, leucine and isoleucine biosynthesis; Lysine biosynthesis; Lysine degradation; Arginine and proline metabolism; Carbapenem biosynthesis; Histidine metabolism; Tyrosine metabolism; Phenylalanine metabolism; Benzoate degradation; Tryptophan metabolism; Phenylalanine, tyrosine and tryptophan biosynthesis; Novobiocin biosynthesis; beta-Alanine metabolism; Taurine and hypotaurine metabolism; Selenocompound metabolism; Cyanoamino acid metabolism; D-Amino acid metabolism; Glutathione metabolism; Starch and sucrose metabolism; Amino sugar and nucleotide sugar metabolism; Streptomycin biosynthesis; Polyketide sugar unit biosynthesis; Acarbose and validamycin biosynthesis; Lipopolysaccharide biosynthesis; O-Antigen nucleotide sugar biosynthesis; Exopolysaccharide biosynthesis; Peptidoglycan biosynthesis; Teichoic acid biosynthesis; Glycerolipid metabolism; Inositol phosphate metabolism; Glycerophospholipid metabolism; alpha-Linolenic acid metabolism; Pyruvate metabolism; Dioxin degradation; Xylene degradation; Chloroalkane and chloroalkene degradation; Naphthalene degradation; Aminobenzoate degradation; Glyoxylate and dicarboxylate metabolism; Nitrotoluene degradation; Propanoate metabolism; Butanoate metabolism; C5-Branched dibasic acid metabolism; One carbon pool by folate; Methane metabolism; Carbon fixation by Calvin cycle; Other carbon fixation pathways; Thiamine metabolism; Riboflavin metabolism; Vitamin B6 metabolism; Nicotinate and nicotinamide metabolism; Pantothenate and CoA biosynthesis; Biotin metabolism; Lipoic acid metabolism; Folate biosynthesis; Atrazine degradation; Porphyrin metabolism; Terpenoid backbone biosynthesis; Limonene degradation; Pinene, camphor and geraniol degradation; Nitrogen metabolism; Sulfur metabolism; Caprolactam degradation; Steroid degradation; Biosynthesis of various plant secondary metabolites; Biosynthesis of unsaturated fatty acids
